One subsystem of L_lactis_NZ9000 (DriesClose/Validation-PaRMMoSaHN), a genome-scale metabolic model of an organism or community that the file does not name: 43 reactions and 12 genes.

1. 2-phospho-D-glycerate hydro-lyase (phosphoenolpyruvate-forming), EC 4.2.1.11
   2-Phospho-D-glycerate <-> H2O + Phosphoenolpyruvate  (cytosol)
   Genes: KDHFCO_03280

2. ATP:pyruvate 2-O-phosphotransferase, EC 2.7.1.40
   H+ + ADP + Phosphoenolpyruvate -> Pyruvate + ATP  (cytosol)
   Genes: KDHFCO_05865

3. ATP:pyruvate,water phosphotransferase, EC 2.7.9.2
   H2O + Pyruvate + ATP -> Phosphate + 3 H+ + AMP + Phosphoenolpyruvate  (cytosol)

4. GTP:pyruvate 2-O-phosphotransferase, EC 2.7.1.40
   H+ + Phosphoenolpyruvate + GDP -> Pyruvate + GTP  (cytosol)
   Genes: KDHFCO_05865

5. CTP:pyruvate 2-O-phosphotransferase, EC 2.7.1.40
   H+ + Phosphoenolpyruvate + CDP -> Pyruvate + CTP  (cytosol)
   Genes: KDHFCO_05865

6. CTP:D-fructose-6-phosphate 1-phosphotransferase, EC 2.7.1.11
   CTP + D-fructose-6-phosphate -> H+ + CDP + D-fructose-1,6-bisphosphate  (cytosol)
   Genes: KDHFCO_05860

7. D-Fructose-1,6-bisphosphate 1-phosphohydrolase, EC 3.1.3.11
   H2O + D-fructose-1,6-bisphosphate -> Phosphate + D-fructose-6-phosphate  (cytosol)
   Genes: KDHFCO_01395

8. ATP:D-fructose-6-phosphate 1-phosphotransferase, EC 2.7.1.11
   ATP + D-fructose-6-phosphate -> H+ + ADP + D-fructose-1,6-bisphosphate  (cytosol)
   Genes: KDHFCO_05860

9. D-fructose-1,6-bisphosphate D-glyceraldehyde-3-phosphate-lyase (glycerone-phosphate-forming), EC 4.1.2.13, 4.1.2.7
   D-fructose-1,6-bisphosphate <-> Glycerone-phosphate + Glyceraldehyde3-phosphate  (cytosol)
   Genes: KDHFCO_11230

10. D-glyceraldehyde-3-phosphate aldose-ketose-isomerase, EC 5.3.1.1
   Glyceraldehyde3-phosphate <-> Glycerone-phosphate  (cytosol)
   Genes: KDHFCO_07435

11. Sedoheptulose 1,7-bisphosphate D-glyceraldehyde-3-phosphate-lyase, EC 4.1.2.13, 4.1.2.7
   Sedoheptulose 1,7-bisphosphate <-> Glycerone-phosphate + D-Erythrose4-phosphate  (cytosol)
   Genes: KDHFCO_11230

12. D-Fructose 1-phosphate D-glyceraldehyde-3-phosphate-lyase, EC 4.1.2.13, 4.1.2.7
   D-fructose-1-phosphate <-> Glycerone-phosphate + D-Glyceraldehyde  (cytosol)
   Genes: KDHFCO_11230

13. beta-D-fructose-1,6-bisphosphate D-glyceraldehyde-3-phosphate-lyase (glycerone-phosphate-forming), EC 4.1.2.13, 4.1.2.7
   1,6-di-O-phosphonato-beta-D-fructofuranose <-> Glycerone-phosphate + Glyceraldehyde3-phosphate  (cytosol)
   Genes: KDHFCO_11230

14. D-Glyceraldehyde-3-phosphate:NAD+ oxidoreductase(phosphorylating), EC 1.2.1.12
   Phosphate + NAD + Glyceraldehyde3-phosphate <-> H+ + NADH + 1,3-Bisphospho-D-glycerate  (cytosol)
   Genes: KDHFCO_02840 or KDHFCO_13210

15. ATP:3-phospho-D-glycerate 1-phosphotransferase, EC 2.7.2.3
   3-Phosphoglycerate + ATP <-> ADP + 1,3-Bisphospho-D-glycerate  (cytosol)
   Genes: KDHFCO_01325

16. UTP:D-fructose-6-phosphate 1-phosphotransferase, EC 2.7.1.11
   UTP + D-fructose-6-phosphate -> H+ + UDP + D-fructose-1,6-bisphosphate  (cytosol)
   Genes: KDHFCO_05860

17. ITP:D-fructose-6-phosphate 1-phosphotransferase, EC 2.7.1.11
   ITP + D-fructose-6-phosphate -> H+ + IDP + D-fructose-1,6-bisphosphate  (cytosol)
   Genes: KDHFCO_05860

18. ITP:pyruvate 2-O-phosphotransferase, EC 2.7.1.40
   H+ + Phosphoenolpyruvate + IDP -> Pyruvate + ITP  (cytosol)
   Genes: KDHFCO_05865

19. ITP:Sedoheptulose 7-phosphate 1-phosphotransferase, EC 2.7.1.11
   ITP + Sedoheptulose7-phosphate -> H+ + IDP + Sedoheptulose 1,7-bisphosphate  (cytosol)
   Genes: KDHFCO_05860

20. ITP:D-Tagatose 6-phosphate 1-phosphotransferase, EC 2.7.1.11
   ITP + D-Tagatose 6-phosphate -> H+ + IDP + D-Tagatose 1,6-biphosphate  (cytosol)
   Genes: KDHFCO_05860

21. ITP:D-fructose-6-phosphate 1-phosphotransferase, EC 2.7.1.11
   ITP + 6-O-phosphonato-beta-D-fructofuranose -> H+ + IDP + 1,6-di-O-phosphonato-beta-D-fructofuranose  (cytosol)
   Genes: KDHFCO_05860

22. beta-D-Fructose 1,6-bisphosphate 1-phosphohydrolase, EC 3.1.3.11
   H2O + 1,6-di-O-phosphonato-beta-D-fructofuranose -> Phosphate + 6-O-phosphonato-beta-D-fructofuranose  (cytosol)
   Genes: KDHFCO_01395

23. CTP:D-fructose-6-phosphate 1-phosphotransferase, EC 2.7.1.11
   CTP + 6-O-phosphonato-beta-D-fructofuranose -> H+ + CDP + 1,6-di-O-phosphonato-beta-D-fructofuranose  (cytosol)
   Genes: KDHFCO_05860

24. Fructose-bisphosphatase, EC 3.1.3.11
   H2O + 1,6-di-O-phosphonato-beta-D-fructofuranose -> Phosphate + D-fructose-6-phosphate  (cytosol)
   Genes: KDHFCO_01395

25. D-glucose-6-phosphate aldose-ketose-isomerase, EC 5.3.1.9
   D-glucose-6-phosphate <-> D-fructose-6-phosphate  (cytosol)
   Genes: KDHFCO_12730

26. beta-D-Glucose 6-phosphate ketol-isomerase, EC 5.3.1.9
   beta-D-Glucose 6-phosphate <-> D-fructose-6-phosphate  (cytosol)
   Genes: KDHFCO_12730

27. UTP:D-fructose-6-phosphate 1-phosphotransferase, EC 2.7.1.11
   UTP + 6-O-phosphonato-beta-D-fructofuranose -> H+ + UDP + 1,6-di-O-phosphonato-beta-D-fructofuranose  (cytosol)
   Genes: KDHFCO_05860

28. alpha-D-Glucose 6-phosphate ketol-isomerase, EC 5.3.1.9
   6-O-phosphonato-alpha-D-glucopyranose <-> 6-O-phosphonato-beta-D-fructofuranose  (cytosol)
   Genes: KDHFCO_12730

29. ATP:D-fructose-6-phosphate 1-phosphotransferase, EC 2.7.1.11
   ATP + 6-O-phosphonato-beta-D-fructofuranose -> H+ + ADP + 1,6-di-O-phosphonato-beta-D-fructofuranose  (cytosol)
   Genes: KDHFCO_05860

30. CTP:Sedoheptulose 7-phosphate 1-phosphotransferase, EC 2.7.1.11
   CTP + Sedoheptulose7-phosphate -> H+ + CDP + Sedoheptulose 1,7-bisphosphate  (cytosol)
   Genes: KDHFCO_05860

31. CTP:D-Tagatose 6-phosphate 1-phosphotransferase, EC 2.7.1.11
   CTP + D-Tagatose 6-phosphate -> H+ + CDP + D-Tagatose 1,6-biphosphate  (cytosol)
   Genes: KDHFCO_05860

32. UTP:pyruvate 2-O-phosphotransferase, EC 2.7.1.40
   H+ + UDP + Phosphoenolpyruvate -> Pyruvate + UTP  (cytosol)
   Genes: KDHFCO_05865

33. UTP:Sedoheptulose 7-phosphate 1-phosphotransferase, EC 2.7.1.11
   UTP + Sedoheptulose7-phosphate -> H+ + UDP + Sedoheptulose 1,7-bisphosphate  (cytosol)
   Genes: KDHFCO_05860

34. UTP:D-Tagatose 6-phosphate 1-phosphotransferase, EC 2.7.1.11
   UTP + D-Tagatose 6-phosphate -> H+ + UDP + D-Tagatose 1,6-biphosphate  (cytosol)
   Genes: KDHFCO_05860

35. dATP:pyruvate 2-O-phosphotransferase, EC 2.7.1.40
   H+ + Phosphoenolpyruvate + dADP -> Pyruvate + dATP  (cytosol)
   Genes: KDHFCO_05865

36. dGTP:pyruvate 2-O-phosphotransferase, EC 2.7.1.40
   H+ + Phosphoenolpyruvate + dGDP -> Pyruvate + dGTP  (cytosol)
   Genes: KDHFCO_05865

37. NTP:pyruvate O2-phosphotransferase, EC 2.7.1.40
   H+ + Phosphoenolpyruvate + NDP -> Pyruvate + NTP  (cytosol)
   Genes: KDHFCO_05865

38. 2,3-bisphospho-D-glycerate 2-phosphohydrolase, EC 5.4.2.11, 3.1.3.13
   H2O + DPG -> Phosphate + 2 H+ + 3-Phosphoglycerate  (cytosol)
   Genes: KDHFCO_01880

39. 2-Phospho-D-glycerate 2,3-phosphomutase, EC 5.4.2.11, 3.1.3.13
   2-Phospho-D-glycerate <-> 3-Phosphoglycerate  (cytosol)
   Genes: KDHFCO_01880

40. ATP:Sedoheptulose 7-phosphate 1-phosphotransferase, EC 2.7.1.11
   ATP + Sedoheptulose7-phosphate -> H+ + ADP + Sedoheptulose 1,7-bisphosphate  (cytosol)
   Genes: KDHFCO_05860

41. alpha-D-Glucose 6-phosphate ketol-isomerase, EC 5.3.1.9
   D-glucose-6-phosphate <-> beta-D-Glucose 6-phosphate  (cytosol)
   Genes: KDHFCO_12730

42. ATP:D-tagatose-6-phosphate 1-phosphotransferase, EC 2.7.1.11
   ATP + D-Tagatose 6-phosphate -> H+ + ADP + D-Tagatose 1,6-biphosphate  (cytosol)
   Genes: KDHFCO_05860 or KDHFCO_08145

43. 3-Phospho-D-erythronate hydro-lyase, EC 4.2.1.11
   3-Phospho-D-erythronate <-> H2O + Phosphoenol-4-deoxy-3-tetrulosonate  (cytosol)
   Genes: KDHFCO_03280

Subsystem: glycolysis I (from glucose 6-phosphate)